Pathway: Phosphotransferase system (PTS) - Bacillus subtilis subsp. subtilis RO-NN-1
KEGG pathway bsr02060
Organism: Bacillus subtilis subsp. subtilis RO-NN-1 (Prokaryotes > Bacteria > Bacilli > Bacillus)
Genes are placed on KEGG's reference pathway by orthology. The organism may not use every step.
Class: Environmental Information Processing > Membrane transport

## Interactions and regulation (reference wiring, genes placed by orthology)
- ptsI activates I33_1568 [ptsH]/I33_2670 [ptsH] by phosphorylation.
- I33_1568 [ptsH]/I33_2670 [ptsH] activates I33_2283 [crr], I33_0868 [nagE], I33_0273 [gamP], I33_3995 [scrA]/I33_3955 [scrA]/I33_0213 [scrA], I33_4177 [bglF]/I33_4085 [bglF], the complex of treP + I33_2283 [crr], the complex of I33_3992 [celB]/I33_4014 [celB]/I33_0671 [celB] + I33_4015 [celA]/I33_0669 [celA] + I33_4013 [celC]/I33_0670 [celC], I33_0459 [cmtB]/I33_0458 [mtlA], the complex of I33_2745 [levG] + I33_2746 [levF] + I33_2747 [levE] + I33_2748 [levD], I33_1567 [ptsG] and I33_1350 [manP] by phosphorylation.
- I33_2283 [crr] is linked to D-Glucose 6-phosphate (relation type not given).
- I33_1567 [ptsG] is linked to D-Glucose 6-phosphate (relation type not given).
- I33_0868 [nagE] is linked to N-Acetyl-D-glucosamine 6-phosphate (relation type not given).
- I33_2283 [crr] is linked to Maltose 6'-phosphate/D-Glucose 6-phosphate (relation type not given).
- The complex of I33_2745 [levG] + I33_2746 [levF] + I33_2747 [levE] + I33_2748 [levD] is linked to D-Fructose 1-phosphate (relation type not given).
- I33_4177 [bglF]/I33_4085 [bglF] is linked to Arbutin 6-phosphate/Salicin 6-phosphate (relation type not given).
- I33_3995 [scrA]/I33_3955 [scrA]/I33_0213 [scrA] is linked to Sucrose 6-phosphate (relation type not given).
- I33_0273 [gamP] is linked to D-Glucosamine 6-phosphate (relation type not given).
- I33_2283 [crr] is linked to Arbutin 6-phosphate/Salicin 6-phosphate/6-Phospho-beta-D-glucosyl-(1,4)-D-glucose (relation type not given).
- I33_2283 [crr] is linked to N-Acetylmuramic acid 6-phosphate (relation type not given).
- The complex of treP + I33_2283 [crr] is linked to alpha,alpha'-Trehalose 6-phosphate (relation type not given).
- I33_1350 [manP] activates D-Mannose 6-phosphate by phosphorylation.
- I33_0459 [cmtB]/I33_0458 [mtlA] is linked to D-Mannitol 1-phosphate (relation type not given).
- The complex of I33_3992 [celB]/I33_4014 [celB]/I33_0671 [celB] + I33_4015 [celA]/I33_0669 [celA] + I33_4013 [celC]/I33_0670 [celC] is linked to N,N'-Diacetylchitobiose 6'-phosphate/6-Phospho-beta-D-glucosyl-(1,4)-D-glucose (relation type not given).
- I33_1568 [ptsH]/I33_2670 [ptsH] activates I33_1618 [fruA] by phosphorylation.
- D-Glucose is linked to I33_2283 [crr] (relation type not given).
- pfkB is linked to beta-D-Fructose 1,6-bisphosphate (relation type not given).
- N-Acetyl-D-glucosamine is linked to I33_0868 [nagE] (relation type not given).
- Maltose/D-Glucose is linked to I33_2283 [crr] (relation type not given).
- D-Glucose/D-Glucoside is linked to I33_1567 [ptsG] (relation type not given).
- D-Fructose is linked to the complex of I33_2745 [levG] + I33_2746 [levF] + I33_2747 [levE] + I33_2748 [levD] (relation type not given).
- D-Glucosamine is linked to I33_0273 [gamP] (relation type not given).
- Sucrose is linked to I33_3995 [scrA]/I33_3955 [scrA]/I33_0213 [scrA] (relation type not given).
- Arbutin/Salicin is linked to I33_4177 [bglF]/I33_4085 [bglF] (relation type not given).
- Arbutin/Salicin/Cellobiose is linked to I33_2283 [crr] (relation type not given).
- alpha,alpha-Trehalose is linked to the complex of treP + I33_2283 [crr] (relation type not given).
- N-Acetylmuramate is linked to I33_2283 [crr] (relation type not given).
- Mannitol is linked to I33_0459 [cmtB]/I33_0458 [mtlA] (relation type not given).
- D-Mannose activates I33_1350 [manP] by phosphorylation.
- Cellobiose/Chitobiose is linked to the complex of I33_3992 [celB]/I33_4014 [celB]/I33_0671 [celB] + I33_4015 [celA]/I33_0669 [celA] + I33_4013 [celC]/I33_0670 [celC] (relation type not given).

## Genes
- ptsI (I33_1569): phosphoenolpyruvate-protein phosphotransferase [K08483; EC 2.7.3.9]
- I33_1568: phosphocarrier protein HPr [K02784]
- I33_2670: phosphocarrier protein HPr [K02784]
- I33_1567: pts system, glucose-specific iibc component [K20118; EC 2.7.1.199]
- I33_2283: glucose-specific phosphotransferase enzyme IIA component [K02777; EC 2.7.1.-]
- I33_0868: PTS system N-acetylglucosamine-specific EIICBA component [K02804; EC 2.7.1.193]
- I33_0273: pts system, glucose-specific iibc component [K02765; EC 2.7.1.-]
- I33_3995: pts system, sucrose-specific iibc component [K02810; EC 2.7.1.211]
- I33_3955: pts system, sucrose-specific iibc component [K02810; EC 2.7.1.211]
- I33_0213: YbbF [K02810; EC 2.7.1.211]
- I33_4177: pts system beta-glucoside-specific eiibca component [K02757; EC 2.7.1.-]
- I33_4085: pts system beta-glucoside-specific eiibca component [K02757; EC 2.7.1.-]
- I33_0925: pts system maltose-specific eiicb component [K02750; EC 2.7.1.208, 2.7.1.-]
- treP (I33_0876): PTS system trehalose-specific EIIBC component [K02819; EC 2.7.1.201]
- I33_1350: phosphotransferase system [K25814; EC 2.7.1.191]
- I33_0459: pts system mannitol-specific eiicba component [K02798; EC 2.7.1.197]
- I33_0458: pts system mannitol-specific eiicba component [K02800; EC 2.7.1.197]
- I33_4013: lichenan-specific phosphotransferase enzyme IIA component [K02759; EC 2.7.1.196, 2.7.1.205]
- I33_0670: lichenan-specific phosphotransferase enzyme IIA component [K02759; EC 2.7.1.196, 2.7.1.205]
- I33_4015: lichenan-specific phosphotransferase enzyme IIB component [K02760; EC 2.7.1.196, 2.7.1.205]
- I33_0669: cellobiose-specific phosphotransferase enzyme IIB component [K02760; EC 2.7.1.196, 2.7.1.205]
- I33_3992: PTS system, cellobiose-specific IIC component [K02761]
- I33_4014: PTS system, cellobiose-specific IIC component [K02761]
- I33_0671: PTS system, cellobiose-specific IIC component [K02761]
- I33_2748: fructose-specific phosphotransferase enzyme IIA component [K11194; EC 2.7.1.202]
- I33_2747: fructose-specific phosphotransferase enzyme IIB component [K11195; EC 2.7.1.202]
- I33_2746: fructose permease IIC component [K11196]
- I33_2745: fructose permease IID component [K02771]
- I33_1618: PTS system, fructose-specific, IIABC component [K02770; EC 2.7.1.202]
- pfkB (I33_1617): 1-phosphofructokinase [K00882; EC 2.7.1.56]
